AGORA 1.03 Ralstonia sp. 5_7_47FAA: Vitamin B2 metabolism
Organism: Ralstonia sp. 5_7_47FAA
13 reactions and 11 genes.

- D-ribulose 5-phosphate(2-) → 3,4-dihydroxy-2-butanone 4-phosphate + Formate + H+ in the cytosol. 3,4-Dihydroxy-2-butanone-4-phosphate synthase (EC 4.1.99.12), encoded by 658664.3.peg.2256 or (658664.3.peg.2256 and 658664.3.peg.942).
- 4-(1-D-Ribitylamino)-5-aminouracil + 3,4-dihydroxy-2-butanone 4-phosphate → 6,7-Dimethyl-8-(1-D-ribityl)lumazine + 2 H2O + phosphate in the cytosol. riboflavin synthase (EC 2.5.1.78, 2.5.1.9), encoded by 658664.3.peg.2255.
- 2 6,7-Dimethyl-8-(1-D-ribityl)lumazine → 4-(1-D-Ribitylamino)-5-aminouracil + Riboflavin in the cytosol. riboflavin synthase (EC 2.5.1.9), encoded by 658664.3.peg.2257.
- ATP + Riboflavin → ADP + FMN + H+ in the cytosol. Riboflavin Kinase (EC 2.7.1.26), encoded by 658664.3.peg.2934.
- ATP + FMN + H+ → FAD + Diphosphate in the cytosol. FMN Adenylyltransferase (EC 2.7.7.2), encoded by 658664.3.peg.2934.
- FMN + H+ + NADH → Reduced FMN + NAD+ in the cytosol. FMN reductase (EC 1.5.1.-, 1.5.1.36, 1.5.1.39), encoded by 658664.3.peg.3672 or 658664.3.peg.663.
- FMN + H+ + NADPH → Reduced FMN + NADP+ in the cytosol. FMN reductase (EC 1.5.1.-, 1.5.1.38, 1.5.1.39), encoded by 658664.3.peg.3672 or 658664.3.peg.663.
- 4 Fe2+ + 4 H+ + O2 → 4 Fe3+ + 2 H2O in the cytosol. Ferroxidase (EC 1.16.3.1), encoded by 658664.3.peg.2750.
- GTP + 3 H2O → 2,5-Diamino-6-hydroxy-4-(5-phosphoribosylamino)-pyrimidine + Formate + 2 H+ + Diphosphate in the cytosol. GTP cyclohydrolase II, encoded by 658664.3.peg.2256.
- 2,5-Diamino-6-hydroxy-4-(5-phosphoribosylamino)-pyrimidine + H2O + H+ → 5-Amino-6-(5-phosphoribosylamino)uracil + Ammonium in the cytosol. diaminohydroxyphosphoribosylaminopyrimidine deaminase, encoded by 658664.3.peg.2258.
- 5-Amino-6-(5-phosphoribosylamino)uracil + H+ + NADPH → 5-Amino-6-(5-phosphoribitylamino)uracil + NADP+ in the cytosol. 5-amino-6-(5-phosphoribosylamino)uracil reductase (EC 1.1.1.193), encoded by 658664.3.peg.2258.
- 5-Amino-6-(5-phosphoribitylamino)uracil + H2O → 4-(1-D-Ribitylamino)-5-aminouracil + phosphate in the cytosol. pyrimidine phosphatase (EC 3.1.3.-, 3.1.3.104), no gene assigned.
- ATP + GTP → AMP + Guanosine 3-diphosphate 5-triphosphate + H+ in the cytosol. GTP diphosphokinase (EC 2.7.6.5), encoded by 658664.3.peg.3251 or 658664.3.peg.3998.